A KEGG organism pathway
Organism: Candidatus Portiera aleyrodidarum AF-CAI (Prokaryotes > Bacteria > other Gammaproteobacteria > Portiera)
Projected from a reference pathway through KEGG orthologs, so not all of it need apply to this organism.

[Reaction sequence 1]
1) L-Aspartate => 4-Phospho-L-aspartate. ATP + L-Aspartate <=> ADP + 4-Phospho-L-aspartate (R00480, EC 2.7.2.4). Catalysed by aspartate kinase: lysC (PLF_199).
2) 4-Phospho-L-aspartate => L-Aspartate 4-semialdehyde. L-Aspartate 4-semialdehyde + Orthophosphate + NADP+ <=> 4-Phospho-L-aspartate + NADPH + H+ (R02291, EC 1.2.1.11). Catalysed by aspartate-semialdehyde dehydrogenase: asd (PLF_048).
3) L-Aspartate 4-semialdehyde => (2S,4S)-4-Hydroxy-2,3,4,5-tetrahydrodipicolinate. L-Aspartate 4-semialdehyde + Pyruvate <=> (2S,4S)-4-Hydroxy-2,3,4,5-tetrahydrodipicolinate + H2O (R10147, EC 4.3.3.7). Catalysed by 4-hydroxy-tetrahydrodipicolinate synthase: dapA (PLF_174).
4) (2S,4S)-4-Hydroxy-2,3,4,5-tetrahydrodipicolinate => 2,3,4,5-Tetrahydrodipicolinate. 2,3,4,5-Tetrahydrodipicolinate + NAD+ + H2O <=> (2S,4S)-4-Hydroxy-2,3,4,5-tetrahydrodipicolinate + NADH + H+ (R04198, EC 1.17.1.8). Catalysed by 4-hydroxy-tetrahydrodipicolinate reductase: dapB (PLF_014). Alternatively: 2,3,4,5-Tetrahydrodipicolinate + NADP+ + H2O <=> (2S,4S)-4-Hydroxy-2,3,4,5-tetrahydrodipicolinate + NADPH + H+ (R04199, EC 1.17.1.8). Catalysed by 4-hydroxy-tetrahydrodipicolinate reductase: dapB.
5) 2,3,4,5-Tetrahydrodipicolinate => N-Succinyl-2-L-amino-6-oxoheptanedioate. Succinyl-CoA + 2,3,4,5-Tetrahydrodipicolinate + H2O <=> CoA + N-Succinyl-2-L-amino-6-oxoheptanedioate (R04365, EC 2.3.1.117). Catalysed by 2,3,4,5-tetrahydropyridine-2,6-dicarboxylate N-succinyltransferase: dapD (PLF_019).
6) N-Succinyl-2-L-amino-6-oxoheptanedioate <=> N-Succinyl-LL-2,6-diaminoheptanedioate. N-Succinyl-LL-2,6-diaminoheptanedioate + 2-Oxoglutarate <=> N-Succinyl-2-L-amino-6-oxoheptanedioate + L-Glutamate (R04475, EC 2.6.1.17). Catalysed by acetylornithine/N-succinyldiaminopimelate aminotransferase: argD (PLF_069).
7) N-Succinyl-LL-2,6-diaminoheptanedioate => LL-2,6-Diaminoheptanedioate. N-Succinyl-LL-2,6-diaminoheptanedioate + H2O <=> Succinate + LL-2,6-Diaminoheptanedioate (R02734, EC 3.5.1.18). Catalysed by succinyl-diaminopimelate desuccinylase: dapE (PLF_018).
8) LL-2,6-Diaminoheptanedioate <=> meso-2,6-Diaminoheptanedioate (R02735, EC 5.1.1.7). Catalysed by diaminopimelate epimerase: dapF (PLF_301).
9) meso-2,6-Diaminoheptanedioate => L-Lysine. meso-2,6-Diaminoheptanedioate <=> L-Lysine + CO2 (R00451, EC 4.1.1.20). Catalysed by diaminopimelate decarboxylase: lysA (PLF_302).

[Further reactions]
L-Homoserine <=> L-Aspartate 4-semialdehyde. L-Homoserine + NAD+ <=> L-Aspartate 4-semialdehyde + NADH + H+ (R01773, EC 1.1.1.3). Catalysed by homoserine dehydrogenase: hom (PLF_095).
L-Homoserine <=> L-Aspartate 4-semialdehyde. L-Homoserine + NADP+ <=> L-Aspartate 4-semialdehyde + NADPH + H+ (R01775, EC 1.1.1.3). Catalysed by homoserine dehydrogenase: hom.

This pathway is Lysine biosynthesis - Candidatus Portiera aleyrodidarum AF-CAI.
KEGG pathway pli00300
Class: Metabolism > Amino acid metabolism

[Modules complete in this genome]
Lysine biosynthesis, succinyl-DAP pathway, aspartate => lysine (M00016)
